AGORA 1.03 Spirosoma linguale DSM 74: Arginine and proline metabolism
Organism: Spirosoma linguale DSM 74
31 reactions and 28 genes.

- 1-Pyrroline-4-hydroxy-2-carboxylate + H2O + H+ <-> 2,5-Dioxopentanoate + Ammonium in the cytosol. 1-Pyrroline-4-hydroxy-2-carboxylate aminohydrolase (decyclizing), encoded by g.1845.peg.332 or g.1845.peg.2466.
- trans-4-hydroxy-L-proline <-> cis-4-Hydroxy-D-proline in the cytosol. trans-4-Hydroxy-L-proline 2-epimerase, encoded by g.1845.peg.477.
- 5-Deoxyadenosine + H2O -> 5-deoxyribose + Adenine in the cytosol. 5-deoxyadenosine nuclosidase, no gene assigned.
- N(2)-acetyl-L-ornithine + Carbamoyl phosphate -> N-Acetyl-L-citrulline + phosphate in the cytosol. N-acetylornithine carbamoyltransferase, encoded by 504472.5.peg.1092.
- N(2)-acetyl-L-ornithine + 2-Oxoglutarate <-> 2-acetamido-5-oxopentanoate + L-glutamate(1-) in the cytosol. acetylornithine transaminase (EC 2.6.1.11), encoded by 504472.5.peg.1089.
- ATP + L-glutamate(1-) -> ADP + L-Glutamate 5-phosphate in the cytosol. glutamate 5-kinase (EC 2.7.2.11), encoded by 504472.5.peg.384.
- L-Glutamate 5-phosphate + H+ + NADPH <-> L-Glutamate 5-semialdehyde + NADP+ + phosphate in the cytosol. Glutamate-5-semialdehyde dehydrogenase, reversible, encoded by 504472.5.peg.383.
- N(2)-acetyl-L-ornithine + L-glutamate(1-) <-> N-acetyl-L-glutamate(2-) + Ornithine in the cytosol. ornithine transacetylase (EC 2.3.1.35), encoded by 504472.5.peg.4058 or 504472.5.peg.5884 or 504472.5.peg.6899.
- N-acetyl-L-glutamate(2-) + ATP -> N-acetyl-L-gamma-glutamyl phosphate(3-) + ADP in the cytosol. acetylglutamate kinase (EC 2.7.2.8), encoded by 504472.5.peg.1093.
- Ornithine + Succinate -> H2O + N2-Succinyl-L-ornithine in the cytosol. putative succinylornthine synthesis (hypothetical reaction), no gene assigned.
- Carbamoyl phosphate + N2-Succinyl-L-ornithine -> phosphate + N-succinyl-L-citrulline in the cytosol. N-succinyl-L-ornithine transcarbamylase, no gene assigned.
- H2O + N-succinyl-L-citrulline -> L-citrulline + H+ + Succinate in the cytosol. N-succinyl-L-citrulline desuccinylase (spontaneous), no gene assigned.
- 2-Oxoglutarate + Ornithine -> L-Glutamate 5-semialdehyde + L-glutamate(1-) in the cytosol. ornithine transaminase (EC 2.6.1.13), encoded by g.1845.peg.6854.
- 4-Guanidinobutanamide + H2O -> 4-Guanidinobutanoate + Ammonium in the cytosol. amidase (EC 3.5.1.4), encoded by g.1845.peg.1882.
- H2O + 2-Phenylacetamide -> Ammonium + phenylacetate in the cytosol. amidase (EC 3.5.1.11, 3.5.1.4), encoded by g.1845.peg.1882.
- Acetamide + H2O -> acetate + Ammonium in the cytosol. amidase (EC 3.5.1.4), encoded by g.1845.peg.1882.
- Acrylamide + H2O -> acrylate + Ammonium in the cytosol. amidase (EC 3.5.1.4), encoded by g.1845.peg.1882.
- L-argininium(1+) + H2O -> L-citrulline + Ammonium in the cytosol. Arginine deiminase, encoded by g.1845.peg.1899 or g.1845.peg.1899.
- L-argininium(1+) + H+ -> agmatinium(2+) + CO2 in the cytosol. arginine decarboxylase (EC 4.1.1.19), encoded by g.1845.peg.5923.
- agmatinium(2+) + H2O -> N-Carbamoylputrescine + Ammonium in the cytosol. Agmantine deiminase, encoded by g.1845.peg.6565.
- 2-Oxoglutarate + erythro-4-hydroxy-L-glutamate(1-) -> 4-hydroxy-2-oxoglutarate(2-) + L-glutamate(1-) in the cytosol. L-Erythro-4-Hydroxyglutamate:2-Oxoglutarate Aminotransferase (EC 2.6.1.23), encoded by g.1845.peg.6767 or g.1845.peg.3298 or g.1845.peg.1877 or g.1845.peg.4364.
- 4-hydroxy-2-oxoglutarate(2-) <-> glyoxylate + pyruvate in the cytosol. 2-dehydro-3-deoxy-phosphogluconate aldolase (EC 4.1.3.16, 4.1.3.42), encoded by ((g.1845.peg.3986 or g.1845.peg.979) and (g.1845.peg.979 or g.1845.peg.3986)) or (g.1845.peg.3986 or g.1845.peg.979).
- gamma-glutamyl-gamma-butyraldehyde + H2O + NADP+ <-> gamma-glutamyl-gamma aminobutyric acid + 2 H+ + NADPH in the cytosol. gamma-glutamyl-gamma aminobutyric acid dehydrogenase (EC 1.2.1.-), encoded by g.1845.peg.4783.
- gamma-glutamyl-gamma-butyraldehyde + H2O + NAD+ <-> gamma-glutamyl-gamma aminobutyric acid + 2 H+ + NADH in the cytosol. Gamma-glutamyl-gamma aminobutyric acid dehydrogenase, NAD, encoded by g.1845.peg.4783.
- Glutathionylspermidine + H2O -> Reduced glutathione + Spermidine in the cytosol. Glutathionylspermidine amidase (EC 3.5.1.-, 3.5.1.78), encoded by g.1845.peg.1385 or g.1845.peg.5450.
- 5-Methylthioadenosine + H2O -> 5-Methylthio-D-ribose + Adenine in the cytosol. methylthioadenosine nucleosidase (EC 3.2.2.16, 3.2.2.9), encoded by g.1845.peg.1445 and g.1845.peg.1445.
- NADP+ + L-proline <-> 1-Pyrroline-5-carboxylate + 2 H+ + NADPH in the cytosol. L-ProlineNADP+ 5-oxidoreductase, encoded by 504472.5.peg.5887.
- NAD+ + L-proline -> 1-Pyrroline-5-carboxylate + 2 H+ + NADH in the cytosol. L-ProlineNAD+ 5-Oxidoreductase (EC 1.5.1.2, 1.5.99.8), encoded by g.1845.peg.5384.
- L-proline <-> D-proline in the cytosol. proline racemase, encoded by g.1845.peg.477.
- 2 H2O + 2 H+ + N2-Succinyl-L-arginine -> CO2 + 2 Ammonium + N2-Succinyl-L-ornithine in the cytosol. Succinylarginine dihydrolase (EC 3.5.3.23), encoded by g.1845.peg.1899.
- H2O + 2 H+ + Urea -> CO2 + 2 Ammonium in the cytosol. urease (EC 3.5.1.5), encoded by g.1845.peg.1882.

Genes: g.1845.peg.332, g.1845.peg.2466, g.1845.peg.477, 504472.5.peg.1093, 504472.5.peg.1092, 504472.5.peg.1089, g.1845.peg.6565, g.1845.peg.1882, g.1845.peg.1899, g.1845.peg.5923, g.1845.peg.3986, g.1845.peg.979, g.1845.peg.6767, g.1845.peg.3298, g.1845.peg.1877, g.1845.peg.4364, 504472.5.peg.383, g.1845.peg.4783, 504472.5.peg.384, g.1845.peg.1385, g.1845.peg.5450, g.1845.peg.1445, g.1845.peg.6854, 504472.5.peg.4058, 504472.5.peg.5884, 504472.5.peg.6899, 504472.5.peg.5887, g.1845.peg.5384